Biosynthesis of cofactors - Desulfomicrobium sp. ZS1
KEGG pathway desu01240
Organism: Desulfomicrobium sp. ZS1 (Prokaryotes > Bacteria > Thermodesulfobacteriota > Desulfomicrobium)
Derived from the reference map by orthology, which does not show that the pathway is active here.
Class: Pathway map

Menaquinone biosynthesis, futalosine pathway (module M00930, complete in this genome)
1. Chorismate => 3-[(1-Carboxyvinyl)oxy]benzoate. Chorismate <=> 3-[(1-Carboxyvinyl)oxy]benzoate + H2O (R10666, EC 4.2.1.151). Catalysed by chorismate dehydratase: NLA06_04055.
2. 3-[(1-Carboxyvinyl)oxy]benzoate => 6-Amino-6-deoxyfutalosine. S-Adenosyl-L-methionine + 3-[(1-Carboxyvinyl)oxy]benzoate + H2O <=> 6-Amino-6-deoxyfutalosine + L-Methionine + HCO3- (R10667, EC 2.5.1.120). Catalysed by aminodeoxyfutalosine synthase: mqnE (NLA06_14740).
3. 6-Amino-6-deoxyfutalosine => Futalosine. 6-Amino-6-deoxyfutalosine + H2O <=> Futalosine + Ammonia (R10695, EC 3.5.4.40). Catalysed by aminodeoxyfutalosine deaminase: NLA06_11630.
4. Futalosine => Dehypoxanthine futalosine. Futalosine + H2O <=> Dehypoxanthine futalosine + Hypoxanthine (R08587, EC 3.2.2.26). Catalysed by futalosine hydrolase: mqnB (NLA06_15015).
5. Dehypoxanthine futalosine => Cyclic dehypoxanthine futalosine. Dehypoxanthine futalosine + S-Adenosyl-L-methionine <=> Cyclic dehypoxanthine futalosine + 5'-Deoxyadenosine + L-Methionine (R08588, EC 1.21.98.1). Catalysed by cyclic dehypoxanthinyl futalosine synthase: mqnC (NLA06_08700).
6. Cyclic dehypoxanthine futalosine => 1,4-Dihydroxy-6-naphthoate. Cyclic dehypoxanthine futalosine <=> 1,4-Dihydroxy-6-naphthoate + Glycerone (R08589, EC 4.1.99.29). Catalysed by 5,8-dihydroxy-2-naphthoate synthase: NLA06_15020.

Pyrimidine ribonucleotide biosynthesis, UMP => UDP/UTP,CDP/CTP (module M00052, complete in this genome)
1. UMP <=> UDP. ATP + UMP <=> ADP + UDP (R00158, EC 2.7.4.22). Catalysed by uridylate kinase: pyrH (NLA06_01030).
2. UDP <=> UTP. ATP + UDP <=> ADP + UTP (R00156, EC 2.7.4.6). Catalysed by nucleoside-diphosphate kinase: ndk (NLA06_14415).
3. UTP => CTP. ATP + UTP + Ammonia <=> ADP + Orthophosphate + CTP (R00571, EC 6.3.4.2). Catalysed by CTP synthase: NLA06_12165. Alternatively: ATP + UTP + L-Glutamine + H2O <=> ADP + Orthophosphate + CTP + L-Glutamate (R00573, EC 6.3.4.2). Catalysed by CTP synthase: NLA06_12165.
4. CTP <=> CDP. ATP + CDP <=> ADP + CTP (R00570, EC 2.7.4.6). Catalysed by nucleoside-diphosphate kinase: ndk.

NAD biosynthesis, aspartate => quinolinate => NAD (module M00115, complete in this genome)
1. L-Aspartate => Iminoaspartate. L-Aspartate + Oxygen <=> Iminoaspartate + Hydrogen peroxide (R00481, EC 1.4.3.16). Catalysed by L-aspartate oxidase: nadB (NLA06_03610).
2. Iminoaspartate => Quinolinate. Quinolinate + 2 H2O + Orthophosphate <=> Iminoaspartate + Glycerone phosphate (R04292, EC 2.5.1.72). Catalysed by quinolinate synthase: nadA (NLA06_03615).
3. Quinolinate => Nicotinate D-ribonucleotide. Nicotinate D-ribonucleotide + Diphosphate + CO2 <=> Quinolinate + 5-Phospho-alpha-D-ribose 1-diphosphate (R03348, EC 2.4.2.19). Catalysed by nicotinate-nucleotide pyrophosphorylase (carboxylating): nadC (NLA06_03620).
4. Nicotinate D-ribonucleotide => Deamino-NAD+. ATP + Nicotinate D-ribonucleotide <=> Diphosphate + Deamino-NAD+ (R03005, EC 2.7.7.18). Catalysed by nicotinate-nucleotide adenylyltransferase: nadD (NLA06_07310).
5. Deamino-NAD+ => NAD+. ATP + Deamino-NAD+ + Ammonia <=> AMP + Diphosphate + NAD+ (R00189, EC 6.3.1.5). Catalysed by NAD+ synthase: nadE (NLA06_03570).

Pantothenate biosynthesis, valine/L-aspartate => pantothenate (module M00119, complete in this genome)
1. L-Valine <=> 3-Methyl-2-oxobutanoic acid. L-Valine + 2-Oxoglutarate <=> 3-Methyl-2-oxobutanoic acid + L-Glutamate (R01214, EC 2.6.1.42). Catalysed by branched-chain amino acid aminotransferase: NLA06_08805, NLA06_11980, NLA06_12030.
2. 3-Methyl-2-oxobutanoic acid => 2-Dehydropantoate. 5,10-Methylenetetrahydrofolate + 3-Methyl-2-oxobutanoic acid + H2O <=> Tetrahydrofolate + 2-Dehydropantoate (R01226, EC 2.1.2.11). Catalysed by 3-methyl-2-oxobutanoate hydroxymethyltransferase: panB (NLA06_05455).
3. 2-Dehydropantoate => (R)-Pantoate. (R)-Pantoate + NADP+ <=> 2-Dehydropantoate + NADPH + H+ (R02472, EC 1.1.1.169). Catalysed by 2-dehydropantoate 2-reductase: NLA06_09495.
4. New starting compound: L-Aspartate => beta-Alanine. L-Aspartate <=> beta-Alanine + CO2 (R00489, EC 4.1.1.11). Catalysed by aspartate 1-decarboxylase: NLA06_05450.
5. (R)-Pantoate + beta-Alanine => Pantothenate. ATP + (R)-Pantoate + beta-Alanine <=> AMP + Diphosphate + Pantothenate (R02473, EC 6.3.2.1). Catalysed by pantoate--beta-alanine ligase: panC (NLA06_05445).

Biotin biosynthesis, pimeloyl-ACP/CoA => biotin (module M00123, complete in this genome)
1. Pimeloyl-[acyl-carrier protein] => 8-Amino-7-oxononanoate. Pimeloyl-[acyl-carrier protein] + L-Alanine <=> 8-Amino-7-oxononanoate + Acyl-carrier protein + CO2 (R10124, EC 2.3.1.47). Catalysed by 8-amino-7-oxononanoate synthase: NLA06_07680.
2. New starting compound: Pimeloyl-CoA => 8-Amino-7-oxononanoate. Pimeloyl-CoA + L-Alanine <=> 8-Amino-7-oxononanoate + CoA + CO2 (R03210, EC 2.3.1.47). Catalysed by 8-amino-7-oxononanoate synthase: NLA06_07680.
3. 8-Amino-7-oxononanoate => 7,8-Diaminononanoate. S-Adenosyl-L-methionine + 8-Amino-7-oxononanoate <=> S-Adenosyl-4-methylthio-2-oxobutanoate + 7,8-Diaminononanoate (R03231, EC 2.6.1.62). Catalysed by adenosylmethionine---8-amino-7-oxononanoate aminotransferase: bioA (NLA06_13515).
4. 7,8-Diaminononanoate => Dethiobiotin. ATP + 7,8-Diaminononanoate + CO2 <=> ADP + Orthophosphate + Dethiobiotin (R03182, EC 6.3.3.3). Catalysed by dethiobiotin synthetase: bioD (NLA06_07685).
5. Dethiobiotin => Biotin. Dethiobiotin + Sulfur donor + 2 S-Adenosyl-L-methionine + 2 e- + 2 H+ <=> Biotin + 2 L-Methionine + 2 5'-Deoxyadenosine (R01078, EC 2.8.1.6). Catalysed by biotin synthase: bioB (NLA06_07650).

Adenine ribonucleotide biosynthesis, IMP => ADP,ATP (module M00049, complete in this genome)
1. IMP => N6-(1,2-Dicarboxyethyl)-AMP. GTP + IMP + L-Aspartate <=> GDP + Orthophosphate + N6-(1,2-Dicarboxyethyl)-AMP (R01135, EC 6.3.4.4). Catalysed by adenylosuccinate synthase: NLA06_15070.
2. N6-(1,2-Dicarboxyethyl)-AMP => AMP. N6-(1,2-Dicarboxyethyl)-AMP <=> Fumarate + AMP (R01083, EC 4.3.2.2). Catalysed by adenylosuccinate lyase: purB (NLA06_15445).
3. AMP => ADP. ATP + AMP <=> 2 ADP (R00127, EC 2.7.4.3). Catalysed by adenylate kinase: NLA06_04060.
4. ADP => ATP. ATP + NDP <=> ADP + Nucleoside triphosphate (R00331, EC 2.7.4.6). Catalysed by nucleoside-diphosphate kinase: ndk.

C1-unit interconversion, prokaryotes (module M00140, complete in this genome)
1. Tetrahydrofolate => 5,10-Methylenetetrahydrofolate. 5,10-Methylenetetrahydrofolate + Glycine + H2O <=> Tetrahydrofolate + L-Serine (R00945, EC 2.1.2.1). Catalysed by glycine hydroxymethyltransferase: NLA06_00325.
2. 5,10-Methylenetetrahydrofolate <=> 5,10-Methenyltetrahydrofolate. 5,10-Methylenetetrahydrofolate + NADP+ <=> 5,10-Methenyltetrahydrofolate + NADPH (R01220, EC 1.5.1.5). Catalysed by methylenetetrahydrofolate dehydrogenase (NADP+) / methenyltetrahydrofolate cyclohydrolase: folD (NLA06_16105).
3. 5,10-Methenyltetrahydrofolate <=> 10-Formyltetrahydrofolate. 5,10-Methenyltetrahydrofolate + H2O <=> 10-Formyltetrahydrofolate + H+ (R01655, EC 3.5.4.9). Catalysed by methylenetetrahydrofolate dehydrogenase (NADP+) / methenyltetrahydrofolate cyclohydrolase: folD.
4. 10-Formyltetrahydrofolate => Tetrahydrofolate. Tetrahydrofolate + Formate + ATP <=> ADP + Orthophosphate + 10-Formyltetrahydrofolate (R00943, EC 6.3.4.3). Catalysed by formate--tetrahydrofolate ligase: NLA06_15915.

Heme biosynthesis, archaea, siroheme => heme (module M00847, complete in this genome)
1. Siroheme => 12,18-Didecarboxysiroheme. Siroheme <=> 12,18-Didecarboxysiroheme + 2 CO2 (R12000, EC 4.1.1.111). Catalysed by siroheme decarboxylase: ahbA (NLA06_00950), NLA06_14980.
2. 12,18-Didecarboxysiroheme <=> Fe-coproporphyrin III (R12001). Catalysed by Fe-coproporphyrin III synthase: ahbC (NLA06_00965).
3. Fe-coproporphyrin III => Heme. Fe-coproporphyrin III + 2 S-Adenosyl-L-methionine <=> Heme + 2 CO2 + 2 5'-Deoxyadenosine + 2 L-Methionine (R12002, EC 1.3.98.6). Catalysed by AdoMet-dependent heme synthase: ahbD (NLA06_00955).

Cobalamin biosynthesis, anaerobic, uroporphyrinogen III => sirohydrochlorin => cobyrinate a,c-diamide (module M00924, partly present)
1. Uroporphyrinogen III => Precorrin 2. 2 S-Adenosyl-L-methionine + Uroporphyrinogen III <=> 2 S-Adenosyl-L-homocysteine + Precorrin 2 (R03194, EC 2.1.1.107). Catalysed by uroporphyrinogen III methyltransferase / synthase: cobA (NLA06_00665).
2. Precorrin 2 => Sirohydrochlorin. Precorrin 2 + NAD+ <=> Sirohydrochlorin + NADH + H+ (R03947, EC 1.3.1.76). Catalysed by precorrin-2 dehydrogenase: NLA06_08765.
3. Sirohydrochlorin => Cobalt-sirohydrochlorin. Sirohydrochlorin + Cobalt ion <=> Cobalt-sirohydrochlorin + 2 H+ (R05807, EC 4.99.1.3). Catalysed by sirohydrochlorin cobaltochelatase: NLA06_08590.
4. Cobalt-sirohydrochlorin => Cobalt-factor III. Cobalt-sirohydrochlorin + S-Adenosyl-L-methionine <=> Cobalt-factor III + S-Adenosyl-L-homocysteine (R05808, EC 2.1.1.151). Catalysed by precorrin-2/cobalt-factor-2 C20-methyltransferase: cobI (NLA06_08610).
5. Cobalt-factor III => Cobalt-precorrin 4. S-Adenosyl-L-methionine + Cobalt-factor III + Reduced acceptor <=> S-Adenosyl-L-homocysteine + Cobalt-precorrin 4 + Acceptor (R11580, EC 2.1.1.272). Catalysed by precorrin-3B C17-methyltransferase / cobalt-factor III methyltransferase: cobJ (NLA06_08635).
6. Cobalt-precorrin 4 => Cobalt-precorrin 5A. Reaction R05810. No gene is listed for this step.
7. Cobalt-precorrin 5A => Cobalt-precorrin 5B. Reaction R07772. No gene is listed for this step.
8. Cobalt-precorrin 5B => Cobalt-precorrin 6. Cobalt-precorrin 5B + S-Adenosyl-L-methionine <=> Cobalt-precorrin 6 + S-Adenosyl-L-homocysteine (R07773, EC 2.1.1.195). Catalysed by cobalt-precorrin-5B (C1)-methyltransferase: NLA06_08620.
9. Cobalt-precorrin 6 => Cobalt-dihydro-precorrin 6. Reaction R05812. No gene is listed for this step.
10. Cobalt-dihydro-precorrin 6 => Cobalt-precorrin 7. Cobalt-dihydro-precorrin 6 + S-Adenosyl-L-methionine <=> Cobalt-precorrin 7 + S-Adenosyl-L-homocysteine + CO2 (R07774, EC 2.1.1.196). Catalysed by precorrin-6B C5,15-methyltransferase / cobalt-precorrin-6B C5,C15-methyltransferase: cbiE (NLA06_08625).
11. Cobalt-precorrin 7 => Cobalt-precorrin 8. Cobalt-precorrin 7 + S-Adenosyl-L-methionine <=> Cobalt-precorrin 8 + S-Adenosyl-L-homocysteine (R07775, EC 2.1.1.289). Catalysed by precorrin-6B C5,15-methyltransferase / cobalt-precorrin-6B C5,C15-methyltransferase: cbiE.
12. Cobalt-precorrin 8 <=> Cobyrinate (R05814, EC 5.4.99.60). Catalysed by precorrin-8X/cobalt-precorrin-8 methylmutase: NLA06_05150.
13. Cobyrinate => Cob(II)yrinate a,c diamide. Cobyrinate + 2 L-Glutamine + 2 ATP + 2 H2O <=> Cob(II)yrinate a,c diamide + 2 L-Glutamate + 2 ADP + 2 Orthophosphate (R05815, EC 6.3.5.11). Catalysed by cobyrinic acid a,c-diamide synthase: NLA06_08615, NLA06_11450.

Riboflavin biosynthesis, plants and bacteria, GTP => riboflavin/FMN/FAD (module M00125, partly present)
1. GTP => 2,5-Diamino-6-(5-phospho-D-ribosylamino)pyrimidin-4(3H)-one. GTP + 4 H2O <=> Formate + 2,5-Diamino-6-(5-phospho-D-ribosylamino)pyrimidin-4(3H)-one + 2 Orthophosphate (R00425, EC 3.5.4.25). Catalysed by 3,4-dihydroxy 2-butanone 4-phosphate synthase / GTP cyclohydrolase II: NLA06_00305.
2. 2,5-Diamino-6-(5-phospho-D-ribosylamino)pyrimidin-4(3H)-one => 5-Amino-6-(5'-phosphoribosylamino)uracil. 2,5-Diamino-6-(5-phospho-D-ribosylamino)pyrimidin-4(3H)-one + H2O <=> 5-Amino-6-(5'-phosphoribosylamino)uracil + Ammonia (R03459, EC 3.5.4.26). Catalysed by diaminohydroxyphosphoribosylaminopyrimidine deaminase / 5-amino-6-(5-phosphoribosylamino)uracil reductase: ribD (NLA06_00315).
3. 5-Amino-6-(5'-phosphoribosylamino)uracil => 5-Amino-6-(5'-phospho-D-ribitylamino)uracil. 5-Amino-6-(5'-phospho-D-ribitylamino)uracil + NADP+ <=> 5-Amino-6-(5'-phosphoribosylamino)uracil + NADPH + H+ (R03458, EC 1.1.1.193). Catalysed by diaminohydroxyphosphoribosylaminopyrimidine deaminase / 5-amino-6-(5-phosphoribosylamino)uracil reductase: ribD.
4. 5-Amino-6-(5'-phospho-D-ribitylamino)uracil => 5-Amino-6-(1-D-ribitylamino)uracil. Reaction R07280. No gene is listed for this step.
5. New starting compound: D-Ribulose 5-phosphate => L-3,4-Dihydroxybutan-2-one 4-phosphate. D-Ribulose 5-phosphate <=> L-3,4-Dihydroxybutan-2-one 4-phosphate + Formate (R07281, EC 4.1.99.12). Catalysed by 3,4-dihydroxy 2-butanone 4-phosphate synthase: ribB (NLA06_04475); 3,4-dihydroxy 2-butanone 4-phosphate synthase / GTP cyclohydrolase II: NLA06_00305.
6. 5-Amino-6-(1-D-ribitylamino)uracil + L-3,4-Dihydroxybutan-2-one 4-phosphate => 6,7-Dimethyl-8-(D-ribityl)lumazine. 5-Amino-6-(1-D-ribitylamino)uracil + L-3,4-Dihydroxybutan-2-one 4-phosphate <=> 6,7-Dimethyl-8-(D-ribityl)lumazine + 2 H2O + Orthophosphate (R04457, EC 2.5.1.78). Catalysed by 6,7-dimethyl-8-ribityllumazine synthase: ribE (NLA06_00300).
7. 6,7-Dimethyl-8-(D-ribityl)lumazine => Riboflavin. 2 6,7-Dimethyl-8-(D-ribityl)lumazine <=> Riboflavin + 5-Amino-6-(1-D-ribitylamino)uracil (R00066, EC 2.5.1.9). Catalysed by riboflavin synthase: NLA06_00310.
8. Riboflavin => FMN. ATP + Riboflavin <=> ADP + FMN (R00549, EC 2.7.1.26). Catalysed by riboflavin kinase / FMN adenylyltransferase: NLA06_14785.
9. FMN => FAD. ATP + FMN <=> Diphosphate + FAD (R00161, EC 2.7.7.2). Catalysed by riboflavin kinase / FMN adenylyltransferase: NLA06_14785.

Cobalamin biosynthesis, cobyrinate a,c-diamide => cobalamin (module M00122, partly present)
1. Cob(II)yrinate a,c diamide => Adenosyl cobyrinate a,c diamide. 2 ATP + 2 Cob(II)yrinate a,c diamide + [Reduced NADPH---hemoprotein reductase] <=> 2 Triphosphate + 2 Adenosyl cobyrinate a,c diamide + [Oxidized NADPH---hemoprotein reductase] (R12184, EC 2.5.1.17). Catalysed by cob(I)alamin adenosyltransferase: NLA06_00220.
2. Adenosyl cobyrinate a,c diamide => Adenosyl cobyrinate hexaamide. Reaction R05225. No gene is listed for this step.
3. Adenosyl cobyrinate hexaamide => Adenosyl cobinamide. ATP + Adenosyl cobyrinate hexaamide + (R)-1-Aminopropan-2-ol <=> ADP + Orthophosphate + Adenosyl cobinamide (R07302, EC 6.3.1.10). Catalysed by adenosylcobinamide-phosphate synthase: cbiB (NLA06_14390).
4. Adenosyl cobinamide => Adenosyl cobinamide phosphate. Adenosyl cobinamide + ATP <=> Adenosyl cobinamide phosphate + ADP (R05221, EC 2.7.1.156). Catalysed by adenosylcobinamide kinase / adenosylcobinamide-phosphate guanylyltransferase: NLA06_15545. Alternatively: Adenosyl cobinamide + GTP <=> Adenosyl cobinamide phosphate + GDP (R06558, EC 2.7.1.156). Catalysed by adenosylcobinamide kinase / adenosylcobinamide-phosphate guanylyltransferase: NLA06_15545.
  Alternative to steps 3-4: Adenosyl cobyrinate hexaamide => Adenosyl cobinamide phosphate. Adenosyl cobyrinate hexaamide + D-1-Aminopropan-2-ol O-phosphate + ATP <=> Adenosyl cobinamide phosphate + ADP + Orthophosphate (R06529, EC 6.3.1.10). Catalysed by adenosylcobinamide-phosphate synthase: cbiB.
5. Adenosyl cobinamide phosphate => Adenosine-GDP-cobinamide. Adenosyl cobinamide phosphate + GTP <=> Adenosine-GDP-cobinamide + Diphosphate (R05222, EC 2.7.7.62). Catalysed by adenosylcobinamide kinase / adenosylcobinamide-phosphate guanylyltransferase: NLA06_15545.
6. New starting compound: Dimethylbenzimidazole => N1-(5-Phospho-alpha-D-ribosyl)-5,6-dimethylbenzimidazole. Nicotinate D-ribonucleotide + Dimethylbenzimidazole <=> Nicotinate + N1-(5-Phospho-alpha-D-ribosyl)-5,6-dimethylbenzimidazole + H+ (R04148, EC 2.4.2.21). Catalysed by nicotinate-nucleotide--dimethylbenzimidazole phosphoribosyltransferase: cobT (NLA06_10260).
7. N1-(5-Phospho-alpha-D-ribosyl)-5,6-dimethylbenzimidazole => alpha-Ribazole. Reaction R04594. No gene is listed for this step.
8. Adenosine-GDP-cobinamide + alpha-Ribazole => Cobamide coenzyme. Cobamide coenzyme + GMP <=> Adenosine-GDP-cobinamide + alpha-Ribazole (R05223, EC 2.7.8.26). Catalysed by adenosylcobinamide-GDP ribazoletransferase: NLA06_01680.

Pimeloyl-ACP biosynthesis, BioC-BioH pathway, malonyl-ACP => pimeloyl-ACP (module M00572, partly present)
1. Malonyl-[acyl-carrier protein] => Malonyl-[acp] methyl ester. Reaction R09543. No gene is listed for this step.
2. Malonyl-[acp] methyl ester => 3-Ketoglutaryl-[acp] methyl ester. Malonyl-[acp] methyl ester + Malonyl-[acyl-carrier protein] <=> 3-Ketoglutaryl-[acp] methyl ester + CO2 + Acyl-carrier protein (R10115, EC 2.3.1.179). Catalysed by 3-oxoacyl-[acyl-carrier-protein] synthase II: fabF (NLA06_00330), NLA06_07670.
3. 3-Ketoglutaryl-[acp] methyl ester => 3-Hydroxyglutaryl-[acp] methyl ester. 3-Ketoglutaryl-[acp] methyl ester + NADPH + H+ <=> 3-Hydroxyglutaryl-[acp] methyl ester + NADP+ (R10116, EC 1.1.1.100). Catalysed by 3-oxoacyl-[acyl-carrier protein] reductase: fabG (NLA06_00340), NLA06_07660.
4. 3-Hydroxyglutaryl-[acp] methyl ester => Enoylglutaryl-[acp] methyl ester. 3-Hydroxyglutaryl-[acp] methyl ester <=> Enoylglutaryl-[acp] methyl ester + H2O (R10117, EC 4.2.1.59). Catalysed by 3-hydroxyacyl-[acyl-carrier-protein] dehydratase: fabZ (NLA06_16785).
5. Enoylglutaryl-[acp] methyl ester => Glutaryl-[acp] methyl ester. Enoylglutaryl-[acp] methyl ester + NADPH + H+ <=> Glutaryl-[acp] methyl ester + NADP+ (R10118, EC 1.3.1.10). Catalysed by enoyl-[acyl-carrier protein] reductase I: NLA06_11320.
6. Glutaryl-[acp] methyl ester => 3-Ketopimeloyl-[acp] methyl ester. Glutaryl-[acp] methyl ester + Malonyl-[acyl-carrier protein] <=> 3-Ketopimeloyl-[acp] methyl ester + CO2 + Acyl-carrier protein (R10119, EC 2.3.1.179). Catalysed by 3-oxoacyl-[acyl-carrier-protein] synthase II: fabF, NLA06_07670.
7. 3-Ketopimeloyl-[acp] methyl ester => 3-Hydroxypimeloyl-[acp] methyl ester. 3-Ketopimeloyl-[acp] methyl ester + NADPH + H+ <=> 3-Hydroxypimeloyl-[acp] methyl ester + NADP+ (R10120, EC 1.1.1.100). Catalysed by 3-oxoacyl-[acyl-carrier protein] reductase: fabG, NLA06_07660.
8. 3-Hydroxypimeloyl-[acp] methyl ester => Enoylpimeloyl-[acp] methyl ester. 3-Hydroxypimeloyl-[acp] methyl ester <=> Enoylpimeloyl-[acp] methyl ester + H2O (R10121, EC 4.2.1.59). Catalysed by 3-hydroxyacyl-[acyl-carrier-protein] dehydratase: fabZ.
9. Enoylpimeloyl-[acp] methyl ester => Pimeloyl-[acyl-carrier protein] methyl ester. Enoylpimeloyl-[acp] methyl ester + NADPH + H+ <=> Pimeloyl-[acyl-carrier protein] methyl ester + NADP+ (R10122, EC 1.3.1.10). Catalysed by enoyl-[acyl-carrier protein] reductase I: NLA06_11320.
10. Pimeloyl-[acyl-carrier protein] methyl ester => Pimeloyl-[acyl-carrier protein]. Reaction R09725. No gene is listed for this step.

Siroheme biosynthesis, glutamyl-tRNA => siroheme (module M00846, partly present)
1. L-Glutamyl-tRNA(Glu) => (S)-4-Amino-5-oxopentanoate. L-Glutamyl-tRNA(Glu) + NADPH + H+ <=> (S)-4-Amino-5-oxopentanoate + tRNA(Glu) + NADP+ (R04109, EC 1.2.1.70). Catalysed by glutamyl-tRNA reductase: hemA (NLA06_08775).
2. (S)-4-Amino-5-oxopentanoate => 5-Aminolevulinate. 5-Aminolevulinate <=> (S)-4-Amino-5-oxopentanoate (R02272, EC 5.4.3.8). Catalysed by glutamate-1-semialdehyde 2,1-aminomutase: hemL (NLA06_14985).
3. 5-Aminolevulinate => Porphobilinogen. 2 5-Aminolevulinate <=> Porphobilinogen + 2 H2O (R00036, EC 4.2.1.24). Catalysed by porphobilinogen synthase: hemB (NLA06_00960).
4. Porphobilinogen => Hydroxymethylbilane. 4 Porphobilinogen + H2O <=> Hydroxymethylbilane + 4 Ammonia (R00084, EC 2.5.1.61). Catalysed by hydroxymethylbilane synthase: hemC (NLA06_10265).
5. Hydroxymethylbilane => Uroporphyrinogen III. Hydroxymethylbilane <=> Uroporphyrinogen III + H2O (R03165, EC 4.2.1.75). Catalysed by uroporphyrinogen III methyltransferase / synthase: cobA.
6. Uroporphyrinogen III => Precorrin 2. Reaction R03194 (cobA), as in step 1 of module M00924.
7. Precorrin 2 => Sirohydrochlorin. Reaction R03947 (NLA06_08765), as in step 2 of module M00924.
8. Sirohydrochlorin => Siroheme. Reaction R02864. No gene is listed for this step.

Cobalamin biosynthesis, aerobic, uroporphyrinogen III => precorrin 2 => cobyrinate a,c-diamide (module M00925, partly present)
1. Uroporphyrinogen III => Precorrin 2. Reaction R03194 (cobA), as in step 1 of module M00924.
2. Precorrin 2 => Precorrin 3A. S-Adenosyl-L-methionine + Precorrin 2 <=> S-Adenosyl-L-homocysteine + Precorrin 3A + H+ (R03948, EC 2.1.1.130). Catalysed by precorrin-2/cobalt-factor-2 C20-methyltransferase: cobI.
3. Precorrin 3A => Precorrin 3B. Reaction R05217. No gene is listed for this step.
4. Precorrin 3B => Precorrin 4. S-Adenosyl-L-methionine + Precorrin 3B <=> S-Adenosyl-L-homocysteine + Precorrin 4 (R05180, EC 2.1.1.131). Catalysed by precorrin-3B C17-methyltransferase / cobalt-factor III methyltransferase: cobJ.
5. Precorrin 4 => Precorrin 5. Reaction R05181. No gene is listed for this step.
6. Precorrin 5 => Precorrin 6X. Reaction R05219. No gene is listed for this step.
7. Precorrin 6X => Precorrin 6Y. Reaction R05150. No gene is listed for this step.
8. Precorrin 6Y => Precorrin 8X. 2 S-Adenosyl-L-methionine + Precorrin 6Y <=> 2 S-Adenosyl-L-homocysteine + Precorrin 8X + CO2 (R05149, EC 2.1.1.132). Catalysed by precorrin-6B C5,15-methyltransferase / cobalt-precorrin-6B C5,C15-methyltransferase: cbiE.
9. Precorrin 8X <=> Hydrogenobyrinate (R05177, EC 5.4.99.61). Catalysed by precorrin-8X/cobalt-precorrin-8 methylmutase: NLA06_05150.
10. Hydrogenobyrinate => Hydrogenobyrinate a,c diamide. Hydrogenobyrinate + 2 L-Glutamine + 2 ATP + 2 H2O <=> Hydrogenobyrinate a,c diamide + 2 Orthophosphate + 2 L-Glutamate + 2 ADP (R05224, EC 6.3.5.9). Catalysed by cobyrinic acid a,c-diamide synthase: NLA06_08615, NLA06_11450.
11. Hydrogenobyrinate a,c diamide => Cob(II)yrinate a,c diamide. Hydrogenobyrinate a,c diamide + Cobalt ion + ATP + H2O <=> Cob(II)yrinate a,c diamide + Orthophosphate + ADP + H+ (R05227, EC 6.6.1.2). Catalysed by cobaltochelatase CobS: NLA06_01770.

Thiamine biosynthesis, prokaryotes, AIR (+ DXP/tyrosine) => TMP/TPP (module M00127, partly present)
1. Sulfur-carrier protein => Adenylyl-[sulfur-carrier protein]. Sulfur-carrier protein + ATP <=> Adenylyl-[sulfur-carrier protein] + Diphosphate (R07459, EC 2.7.7.73). Catalysed by sulfur carrier protein ThiS adenylyltransferase: thiF (NLA06_04010).
2. Adenylyl-[sulfur-carrier protein] => Thiocarboxy-[sulfur-carrier protein]. Reaction R07461. No gene is listed for this step.
3. New starting compound: L-Tyrosine => Iminoglycine. L-Tyrosine + S-Adenosyl-L-methionine + Reduced acceptor <=> Iminoglycine + 4-Cresol + 5'-Deoxyadenosine + L-Methionine + Acceptor (R10246, EC 4.1.99.19). Catalysed by 2-iminoacetate synthase: thiH (NLA06_04015).
4. 1-Deoxy-D-xylulose 5-phosphate + Iminoglycine + Thiocarboxy-[sulfur-carrier protein] => 2-[(2R,5Z)-2-Carboxy-4-methylthiazol-5(2H)-ylidene]ethyl phosphate. 1-Deoxy-D-xylulose 5-phosphate + Iminoglycine + Thiocarboxy-[sulfur-carrier protein] <=> 2-[(2R,5Z)-2-Carboxy-4-methylthiazol-5(2H)-ylidene]ethyl phosphate + Sulfur-carrier protein + 2 H2O (R10247, EC 2.8.1.10). Catalysed by thiazole synthase: NLA06_04020.
5. 2-[(2R,5Z)-2-Carboxy-4-methylthiazol-5(2H)-ylidene]ethyl phosphate => 2-(2-Carboxy-4-methylthiazol-5-yl)ethyl phosphate. Reaction R09977. No gene is listed for this step.
6. New starting compound: Aminoimidazole ribotide => 4-Amino-2-methyl-5-(phosphooxymethyl)pyrimidine. Aminoimidazole ribotide + S-Adenosyl-L-methionine <=> 4-Amino-2-methyl-5-(phosphooxymethyl)pyrimidine + 5'-Deoxyadenosine + L-Methionine + Formate + CO (R03472, EC 4.1.99.17). Catalysed by phosphomethylpyrimidine synthase: thiC (NLA06_05855).
7. 4-Amino-2-methyl-5-(phosphooxymethyl)pyrimidine => 4-Amino-5-hydroxymethyl-2-methylpyrimidine diphosphate. ATP + 4-Amino-2-methyl-5-(phosphooxymethyl)pyrimidine <=> ADP + 4-Amino-5-hydroxymethyl-2-methylpyrimidine diphosphate (R04509, EC 2.7.4.7). Catalysed by hydroxymethylpyrimidine/phosphomethylpyrimidine kinase: thiD (NLA06_04920).
8. 4-Amino-5-hydroxymethyl-2-methylpyrimidine diphosphate + 2-(2-Carboxy-4-methylthiazol-5-yl)ethyl phosphate => Thiamin monophosphate. 4-Amino-5-hydroxymethyl-2-methylpyrimidine diphosphate + 2-(2-Carboxy-4-methylthiazol-5-yl)ethyl phosphate <=> Thiamin monophosphate + Diphosphate + CO2 (R10712, EC 2.5.1.3). Catalysed by thiamine-phosphate pyrophosphorylase: thiE (NLA06_04005), thiE (NLA06_04925).
9. Thiamin monophosphate => Thiamin diphosphate. Reaction R00617. No gene is listed for this step.

De novo pyrimidine biosynthesis, glutamine (+ PRPP) => UMP (module M00051, partly present)
1. L-Glutamine => Carbamoyl phosphate. 2 ATP + L-Glutamine + HCO3- + H2O <=> 2 ADP + Orthophosphate + L-Glutamate + Carbamoyl phosphate (R00575, EC 6.3.5.5). Catalysed by carbamoyl-phosphate synthase large subunit: carB (NLA06_16045); carbamoyl-phosphate synthase small subunit: carA (NLA06_12290).
2. Carbamoyl phosphate => N-Carbamoyl-L-aspartate. Carbamoyl phosphate + L-Aspartate <=> Orthophosphate + N-Carbamoyl-L-aspartate (R01397, EC 2.1.3.2). Catalysed by aspartate carbamoyltransferase catalytic subunit: NLA06_15405.
3. N-Carbamoyl-L-aspartate => (S)-Dihydroorotate. (S)-Dihydroorotate + H2O <=> N-Carbamoyl-L-aspartate (R01993, EC 3.5.2.3). Catalysed by dihydroorotase: pyrC (NLA06_08900), NLA06_15400.
4. (S)-Dihydroorotate => Orotate. (S)-Dihydroorotate + NAD+ <=> Orotate + H+ + NADH (R01869, EC 1.3.1.14). Catalysed by dihydroorotate dehydrogenase electron transfer subunit: NLA06_14200; dihydroorotate dehydrogenase (NAD+) catalytic subunit: NLA06_14195.
5. Orotate + 5-Phospho-alpha-D-ribose 1-diphosphate => Orotidine 5'-phosphate. Orotidine 5'-phosphate + Diphosphate <=> Orotate + 5-Phospho-alpha-D-ribose 1-diphosphate (R01870, EC 2.4.2.10). Catalysed by orotate phosphoribosyltransferase: pyrE (NLA06_15450).
6. Orotidine 5'-phosphate => UMP. Orotidine 5'-phosphate <=> UMP + CO2 (R00965, EC 4.1.1.23). Catalysed by orotidine-5'-phosphate decarboxylase: pyrF (NLA06_14480).

Further reactions
  L-Glutamate => L-Glutamyl-tRNA(Glu). tRNA(Glu) + L-Glutamate + ATP <=> L-Glutamyl-tRNA(Glu) + Diphosphate + AMP (R05578, EC 6.1.1.17, 6.1.1.24). Catalysed by glutamyl-tRNA synthetase: gltX (NLA06_00380), gluQRS (NLA06_17165); nondiscriminating glutamyl-tRNA synthetase: gltX (NLA06_09800).
  Demethylmenaquinol => Menaquinol. Demethylmenaquinol + S-Adenosyl-L-methionine <=> Menaquinol + S-Adenosyl-L-homocysteine (R09736, EC 2.1.1.163). Catalysed by demethylmenaquinone methyltransferase / 2-methoxy-6-polyprenyl-1,4-benzoquinol methylase: NLA06_15005.
  4-Hydroxybenzoate + all-trans-Polyprenyl diphosphate => 4-Hydroxy-3-polyprenylbenzoate. all-trans-Polyprenyl diphosphate + 4-Hydroxybenzoate <=> 4-Hydroxy-3-polyprenylbenzoate + Diphosphate (R05000, EC 2.5.1.39). Catalysed by 4-hydroxybenzoate polyprenyltransferase: ubiA (NLA06_16765).
  4-Hydroxy-3-polyprenylbenzoate => 2-Polyprenylphenol. 2-Polyprenylphenol + CO2 <=> 4-Hydroxy-3-polyprenylbenzoate (R04985, EC 4.1.1.98). Catalysed by 4-hydroxy-3-polyprenylbenzoate decarboxylase: NLA06_15050; flavin prenyltransferase: NLA06_07075.
  2-Methoxy-6-all-trans-polyprenyl-1,4-benzoquinol => 5-Methoxy-2-methyl-3-(all-trans-polyprenyl)benzene-1,4-diol. S-Adenosyl-L-methionine + 2-Methoxy-6-all-trans-polyprenyl-1,4-benzoquinol <=> S-Adenosyl-L-homocysteine + 5-Methoxy-2-methyl-3-(all-trans-polyprenyl)benzene-1,4-diol (R09737, EC 2.1.1.201). Catalysed by demethylmenaquinone methyltransferase / 2-methoxy-6-polyprenyl-1,4-benzoquinol methylase: NLA06_15005.
  6-(Hydroxymethyl)-7,8-dihydropterin => Dihydropteroate. 6-(Hydroxymethyl)-7,8-dihydropterin + 4-Aminobenzoate <=> Dihydropteroate + H2O (R03066, EC 2.5.1.15). Catalysed by dihydropteroate synthase: folP (NLA06_11615).
  6-Hydroxymethyl-7,8-dihydropterin diphosphate => Dihydropteroate. 6-Hydroxymethyl-7,8-dihydropterin diphosphate + 4-Aminobenzoate <=> Diphosphate + Dihydropteroate (R03067, EC 2.5.1.15). Catalysed by dihydropteroate synthase: folP.
  Dihydropteroate => Dihydrofolate. ATP + Dihydropteroate + L-Glutamate <=> ADP + Orthophosphate + Dihydrofolate (R02237, EC 6.3.2.12, 6.3.2.17). Catalysed by dihydrofolate synthase / folylpolyglutamate synthase: NLA06_10365.
  D-Glucose 1-phosphate => UDP-glucose. UTP + D-Glucose 1-phosphate <=> Diphosphate + UDP-glucose (R00289, EC 2.7.7.9). Catalysed by UTP--glucose-1-phosphate uridylyltransferase: NLA06_07340, galU (NLA06_11595).
  UDP-glucose => UDP-glucuronate. UDP-glucose + H2O + 2 NAD+ <=> UDP-glucuronate + 2 NADH + 2 H+ (R00286, EC 1.1.1.22). Catalysed by UDPglucose 6-dehydrogenase: NLA06_09240.
  D-4'-Phosphopantothenate => (R)-4'-Phosphopantothenoyl-L-cysteine. CTP + D-4'-Phosphopantothenate + L-Cysteine <=> CMP + Diphosphate + (R)-4'-Phosphopantothenoyl-L-cysteine (R04231, EC 6.3.2.5). Catalysed by phosphopantothenoylcysteine decarboxylase / phosphopantothenate---cysteine ligase: coaBC (NLA06_15160).
  (R)-4'-Phosphopantothenoyl-L-cysteine => Pantetheine 4'-phosphate. (R)-4'-Phosphopantothenoyl-L-cysteine <=> Pantetheine 4'-phosphate + CO2 (R03269, EC 4.1.1.36). Catalysed by phosphopantothenoylcysteine decarboxylase / phosphopantothenate---cysteine ligase: coaBC.
  Pantetheine 4'-phosphate => Dephospho-CoA. ATP + Pantetheine 4'-phosphate <=> Diphosphate + Dephospho-CoA (R03035, EC 2.7.7.3). Catalysed by pantetheine-phosphate adenylyltransferase: coaD (NLA06_10950).
  Thiamine => Thiamin diphosphate. ATP + Thiamine <=> AMP + Thiamin diphosphate (R00619, EC 2.7.6.2). Catalysed by thiamine pyrophosphokinase: NLA06_17025.
  Pantothenate => D-4'-Phosphopantothenate. ATP + Pantothenate <=> ADP + D-4'-Phosphopantothenate (R03018, EC 2.7.1.33). Catalysed by type III pantothenate kinase: NLA06_16095.
  GTP => (8S)-3',8-Cyclo-7,8-dihydroguanosine 5'-triphosphate. GTP + S-Adenosyl-L-methionine + Reduced acceptor <=> (8S)-3',8-Cyclo-7,8-dihydroguanosine 5'-triphosphate + 5'-Deoxyadenosine + L-Methionine + Acceptor (R09394, EC 4.1.99.22). Catalysed by GTP 3',8-cyclase: moaA (NLA06_11690).
  (8S)-3',8-Cyclo-7,8-dihydroguanosine 5'-triphosphate => Precursor Z. (8S)-3',8-Cyclo-7,8-dihydroguanosine 5'-triphosphate + H2O <=> Precursor Z + Diphosphate (R11372, EC 4.6.1.17). Catalysed by cyclic pyranopterin monophosphate synthase: moaC (NLA06_17345).
  Adenylated molybdopterin => Molybdoenzyme molybdenum cofactor. Adenylated molybdopterin + Molybdate <=> Molybdoenzyme molybdenum cofactor + AMP + H2O (R09735, EC 2.10.1.1). Catalysed by molybdopterin molybdotransferase: NLA06_05240, NLA06_05245.
  8-Amino-7-(carboxyamino)nonanoate => Dethiobiotin. 8-Amino-7-(carboxyamino)nonanoate + ATP <=> Dethiobiotin + ADP + Orthophosphate (R12934, EC 6.3.3.3). Catalysed by dethiobiotin synthetase: bioD.
  D-Ribose 5-phosphate + D-Glyceraldehyde 3-phosphate + L-Glutamine => Pyridoxal phosphate. D-Ribose 5-phosphate + D-Glyceraldehyde 3-phosphate + L-Glutamine <=> Pyridoxal phosphate + L-Glutamate + 3 H2O + Orthophosphate (R10089, EC 4.3.3.6). Catalysed by pyridoxal 5'-phosphate synthase pdxS subunit: pdxS (NLA06_00200); pyridoxal 5'-phosphate synthase pdxT subunit: pdxT (NLA06_00205).
  Chorismate => 4-Amino-4-deoxychorismate. Chorismate + L-Glutamine <=> 4-Amino-4-deoxychorismate + L-Glutamate (R01716, EC 2.6.1.85). Catalysed by para-aminobenzoate synthetase / 4-amino-4-deoxychorismate lyase: pabB (NLA06_11030).
  4-Amino-4-deoxychorismate => 4-Aminobenzoate. 4-Amino-4-deoxychorismate <=> 4-Aminobenzoate + Pyruvate (R05553, EC 4.1.3.38). Catalysed by para-aminobenzoate synthetase / 4-amino-4-deoxychorismate lyase: pabB.
  Phylloquinone => Phylloquinol. Phylloquinone + NADH + H+ <=> Phylloquinol + NAD+ (R03816, EC 1.6.5.2). Catalysed by NAD(P)H dehydrogenase (quinone): NLA06_17225; NAD(P)H dehydrogenase (quinone): wrbA (NLA06_15880).
  GTP => 7,8-Dihydroneopterin 3'-triphosphate. GTP + H2O <=> 7,8-Dihydroneopterin 3'-triphosphate + Formate (R00424, EC 3.5.4.16). Catalysed by GTP cyclohydrolase IB: folE2 (NLA06_16140).
  7,8-Dihydroneopterin 3'-triphosphate => 6-Pyruvoyltetrahydropterin. 7,8-Dihydroneopterin 3'-triphosphate <=> 6-Pyruvoyltetrahydropterin + Triphosphate (R04286, EC 4.2.3.12). Catalysed by 6-pyruvoyltetrahydropterin/6-carboxytetrahydropterin synthase: queD (NLA06_00495), NLA06_05110.
  4-Methyl-5-(2-phosphooxyethyl)thiazole + 4-Amino-5-hydroxymethyl-2-methylpyrimidine diphosphate => Thiamin monophosphate. 4-Amino-5-hydroxymethyl-2-methylpyrimidine diphosphate + 4-Methyl-5-(2-phosphooxyethyl)thiazole <=> Diphosphate + Thiamin monophosphate (R03223, EC 2.5.1.3). Catalysed by thiamine-phosphate pyrophosphorylase: thiE.
  Menaquinone => Menaquinol. Menaquinone + H+ + NADH <=> Menaquinol + NAD+ (R02964, EC 1.6.5.2). Catalysed by NAD(P)H dehydrogenase (quinone): NLA06_17225; NAD(P)H dehydrogenase (quinone): wrbA.
  NAD+ => NADP+. ATP + NAD+ <=> ADP + NADP+ (R00104, EC 2.7.1.23). Catalysed by NAD+ kinase: NLA06_01060.
  6-Hydroxymethyl-7,8-dihydropterin diphosphate => N-[(7,8-Dihydropterin-6-yl)methyl]-4-(beta-D-ribofuranosyl)aniline 5'-phosphate. 6-Hydroxymethyl-7,8-dihydropterin diphosphate + 4-(beta-D-Ribofuranosyl)aniline 5'-phosphate <=> N-[(7,8-Dihydropterin-6-yl)methyl]-4-(beta-D-ribofuranosyl)aniline 5'-phosphate + Diphosphate (R10339, EC 2.5.1.105). Catalysed by 7,8-dihydropterin-6-yl-methyl-4-(beta-D-ribofuranosyl)aminobenzene 5'-phosphate synthase: NLA06_01405, NLA06_04660, NLA06_15675.
  Tetrahydrofolate <=> THF-L-glutamate. ATP + Tetrahydrofolate + L-Glutamate <=> ADP + Orthophosphate + THF-L-glutamate (R00942, EC 6.3.2.17). Catalysed by dihydrofolate synthase / folylpolyglutamate synthase: NLA06_10365.
  UDP-glucuronate <=> UDP-D-galacturonate (R01385, EC 5.1.3.6). Catalysed by UDP-glucuronate 4-epimerase: NLA06_15170.
  4-Amino-5-hydroxymethyl-2-methylpyrimidine => 4-Amino-2-methyl-5-(phosphooxymethyl)pyrimidine. ATP + 4-Amino-5-hydroxymethyl-2-methylpyrimidine <=> ADP + 4-Amino-2-methyl-5-(phosphooxymethyl)pyrimidine (R03471, EC 2.7.1.49). Catalysed by hydroxymethylpyrimidine/phosphomethylpyrimidine kinase: thiD.
  5-(2-Hydroxyethyl)-4-methylthiazole => 4-Methyl-5-(2-phosphooxyethyl)thiazole. ATP + 5-(2-Hydroxyethyl)-4-methylthiazole <=> ADP + 4-Methyl-5-(2-phosphooxyethyl)thiazole (R04448, EC 2.7.1.50). Catalysed by hydroxyethylthiazole kinase: thiM (NLA06_04930).
  Enzyme N6-(dihydrolipoyl)lysine <=> Enzyme N6-(lipoyl)lysine. Enzyme N6-(dihydrolipoyl)lysine + NAD+ <=> Enzyme N6-(lipoyl)lysine + NADH + H+ (R07618, EC 1.8.1.4). Catalysed by dihydrolipoyl dehydrogenase: NLA06_02945, lpdA (NLA06_04400).
  Pyridoxal <=> Pyridoxal phosphate. ATP + Pyridoxal <=> ADP + Pyridoxal phosphate (R00174, EC 2.7.1.35). Catalysed by pyridoxine kinase: NLA06_08530.
  L-Methionine => S-Adenosyl-L-methionine. Orthophosphate + Diphosphate + S-Adenosyl-L-methionine <=> ATP + L-Methionine + H2O (R00177, EC 2.5.1.6). Catalysed by S-adenosylmethionine synthetase: metK (NLA06_01385).
  Cob(I)alamin => Cobamide coenzyme. ATP + Cob(I)alamin <=> Triphosphate + Cobamide coenzyme (R01492, EC 2.5.1.17). Catalysed by cob(I)alamin adenosyltransferase: NLA06_00220.
  Pyridoxine <=> Pyridoxine phosphate. ATP + Pyridoxine <=> ADP + Pyridoxine phosphate (R01909, EC 2.7.1.35). Catalysed by pyridoxine kinase: NLA06_08530.
  5,6,7,8-Tetrahydromethanopterin => Tetrahydrosarcinapterin. ATP + 5,6,7,8-Tetrahydromethanopterin + L-Glutamate <=> ADP + Orthophosphate + Tetrahydrosarcinapterin (R09594, EC 6.3.2.33). Catalysed by tetrahydromethanopterin:alpha-L-glutamate ligase: NLA06_13430.
  L-Cysteine => [Enzyme]-S-sulfanylcysteine. [Enzyme]-cysteine + L-Cysteine <=> [Enzyme]-S-sulfanylcysteine + L-Alanine (R07460, EC 2.8.1.7). Catalysed by cysteine desulfurase: NLA06_10220.
  Octanoic acid => [Lipoyl-carrier protein E2]-N6-octanoyl-L-lysine. ATP + Octanoic acid + Lipoyl-carrier protein E2 <=> [Lipoyl-carrier protein E2]-N6-octanoyl-L-lysine + AMP + Diphosphate (R12429, EC 6.3.1.20). Catalysed by lipoate---protein ligase: NLA06_04365.
  THF-polyglutamate <=> THF-polyglutamate. ATP + THF-polyglutamate(n) + L-Glutamate <=> ADP + Orthophosphate + THF-polyglutamate(n+1) (R04241, EC 6.3.2.17). Catalysed by dihydrofolate synthase / folylpolyglutamate synthase: NLA06_10365.

Other genes on the map
  folK (NLA06_06475): 2-amino-4-hydroxy-6-hydroxymethyldihydropteridine diphosphokinase [K00950; EC 2.7.6.3]

Modules complete in this genome
  Adenine ribonucleotide biosynthesis, IMP => ADP,ATP (M00049)
  Pyrimidine ribonucleotide biosynthesis, UMP => UDP/UTP,CDP/CTP (M00052)
  C1-unit interconversion, prokaryotes (M00140)
  NAD biosynthesis, aspartate => quinolinate => NAD (M00115)
  Pantothenate biosynthesis, valine/L-aspartate => pantothenate (M00119)
  Biotin biosynthesis, pimeloyl-ACP/CoA => biotin (M00123)
  Heme biosynthesis, archaea, siroheme => heme (M00847)
  Pyridoxal phosphate biosynthesis, R5P + glyceraldehyde-3P + glutamine => pyridoxal-P (M00916)
  Menaquinone biosynthesis, futalosine pathway (M00930)
